# Mismatch repair - Arthrobacter sp. 24S4-2
KEGG pathway artz03430
Organism: Arthrobacter sp. 24S4-2 (Prokaryotes > Bacteria > Actinomycetota > Arthrobacter)
Derived from the reference map by orthology, which does not show that the pathway is active here.
Only part of this genome's gene assignments is listed here.
Class: Genetic Information Processing > Replication and repair

Genes:
- ligA (FCN77_07470): DNA ligase (NAD+) [K01972; EC 6.5.1.2]
- holA (FCN77_14645): DNA polymerase III subunit delta [K02340; EC 2.7.7.7]
- FCN77_03170: DNA polymerase III subunit gamma and tau [K02343; EC 2.7.7.7]
